Cardiolipin Biosynthesis CL(14:1(11Z)/15:1(9Z)/15:1(9Z)/26:1(11Z)) (SMP0009059, PW009917)

Organism: Saccharomyces cerevisiae
Category: Metabolite Pathway / Metabolic

Summary:
The biosynthesis of cardiolipin (CL) begins in the endoplasmic reticulum. Glycerone phosphate interacts with an NADPH resulting in the release of NADP and glycerol 3-phosphate. Glycerol 3-phosphate reacts with glycerol-3-phosphate O-acyltransferase resulting in the release of 1-acyl-sn-glycerol 3-phosphate (lysophosphatidic acid or LysoPA). The resulting compound reacts with an acyl-CoA via lysophosphatidate acyltransferase, resulting in the release of a phosphatidic acid (PA or 1,2-diacyl-sn-glycerol 3-phosphate). Phosphatidic acid is transported to the mitochondrial outer membrane. Once in, it gets transported into the mitochondrial inner membrane. The phosphatidic acid reacts with cytidine triphosphate through a phosphatidate cytidyltransferase resulting in the release of a CDP-diacylglycerol (CDP-DG). The resulting compound reacts with a glycerol 3-phosphate through a CDP-diacylglycerol-glycerol-3-phosphate 3-phosphatidyltransferase resulting in the release of cytidine monophosphate and phosphatidylglycerophosphate (PGP). PGP reacts with phosphatidylglycerophosphatase GEP4 resulting in the release of phosphatidylglycerol (PG). PG reacts with a CDP-DG through a cardiolipin synthase resulting in the release of CL and cytidine monophosphate. Cardiolipin remodelling begins with the removal of an acyl chain to form 1-monolysocardiolipin (1-MLCL) via the lipase Cld1p. This is followed by the enzyme Taz1p transferring an acyl chain from a phospholipid (e.g. phosphatidylcholine) to reform cardiolipin.

Reactions:
1. Hydrogen Ion + Glycerone phosphate + NADPH => NADP + Glycerol 3-phosphate
2. (2E)-Hexadecenoyl-CoA + Glycerol 3-phosphate => Coenzyme A + 1-palmitoylglycerol 3-phosphate; enzyme: Glycerol-3-phosphate O-acyltransferase (GPT2, SCT1)
3. Palmityl-CoA + 1-palmitoylglycerol 3-phosphate => Coenzyme A + PA(14:1(11Z)/15:1(9Z)); enzyme: oleoyl-CoA: lysophosphatidate acyltransferase (LOA1, ALE1, TGL4, SLC1, TGL5)
4. Transport: PA(14:1(11Z)/15:1(9Z)) [Mitochondrial Outer Membrane] => PA(14:1(11Z)/15:1(9Z)) [Inner Membrane]; transporter: Ups1/Mdm35p heterodimer (UPS1, MDM35)
5. Transport: PA(14:1(11Z)/15:1(9Z)) [Endoplasmic Reticulum] => PA(14:1(11Z)/15:1(9Z)) [Mitochondrial Outer Membrane]; transporter: ERMES COMPLEX (MMM1, MDM12, MDM10, MDM34)
6. PA(14:1(11Z)/15:1(9Z)) + Cytidine triphosphate + Hydrogen Ion => CDP-DG(14:1(11Z)/15:1(9Z)) + Pyrophosphate; enzyme: Phosphatidate cytidylyltransferase (CDS1, TAM41); EC 2.7.7.41
7. CDP-DG(14:1(11Z)/15:1(9Z)) + Glycerol 3-phosphate => Cytidine monophosphate + PGP(16:0/16:0) + Hydrogen Ion; enzyme: CDP-diacylglycerol--glycerol-3-phosphate 3-phosphatidyltransferase (PGS1); EC 2.7.8.5
8. Water + PGP(16:0/16:0) => PG(16:0/16:0) + Phosphate; enzyme: Phosphatidylglycerophosphatase GEP4, mitochondrial (GEP4); EC 3.1.3.27
9. CDP-DG(15:1(9Z)/26:1(11Z)) + PG(16:0/16:0) => Cytidine monophosphate + CL(14:1(11Z)/15:1(9Z)/15:1(9Z)/26:1(11Z)) + Hydrogen Ion; enzyme: Cardiolipin synthase (CMP-forming) (CRD1); EC 2.7.8.41
10. CL(14:1(11Z)/15:1(9Z)/15:1(9Z)/26:1(11Z)) => CL(14:1(11Z)/15:1(9Z)/15:1(9Z)/26:1(11Z)) (the change is not specified)
11. CL(14:1(11Z)/15:1(9Z)/15:1(9Z)/26:1(11Z)) => 1-MLCL(0:0/16:0/16:0/16:0); enzyme: lipase Cldp1 (CENPK1137D_3078)
12. 1-MLCL(0:0/16:0/16:0/16:0) => 2-MLCL(16:0/16:0/16:0/0:0)
13. 2-MLCL(16:0/16:0/16:0/0:0) => 2-MLCL(16:0/16:0/16:0/0:0) (the change is not specified)
14. 2-MLCL(16:0/16:0/16:0/0:0) => CL(14:1(11Z)/15:1(9Z)/15:1(9Z)/26:1(11Z)); enzyme: transacylase Taz1p (CENPK1137D_1833)

Proteins:
Glycerol-3-phosphate O-acyltransferase 2 (GPT2, P36148); Glycerol-3-phosphate O-acyltransferase 1 (SCT1, P32784); acyl-CoA:lyso-phospholipid acyltransferase (ALE1, Q08548); Probable 1-acyl-sn-glycerol-3-phosphate acyltransferase (SLC1, P33333); Lipase 4 (TGL4, P36165); Lysophosphatidic acid:oleoyl-CoA acyltransferase 1 (LOA1, Q06508); Lipase 5 (TGL5, Q12043); CDP-diacylglycerol--glycerol-3-phosphate 3-phosphatidyltransferase (PGS1, P25578); Phosphatidate cytidylyltransferase, mitochondrial (TAM41, P53230); Phosphatidylglycerophosphatase GEP4, mitochondrial (GEP4, P38812); Protein UPS1, mitochondrial (UPS1, Q05776); Mitochondrial distribution and morphology protein 34 (MDM34, P53083); Phosphatidate cytidylyltransferase (CDS1, P38221); Mitochondrial distribution and morphology protein 35 (MDM35, O60200); Maintenance of mitochondrial morphology protein 1 (MMM1, P41800); Mitochondrial distribution and morphology protein 10 (MDM10, P18409); Mitochondrial distribution and morphology protein 12 (MDM12, Q92328); Cardiolipin synthase (CMP-forming) (CRD1, Q07560); lipase Cldp1 (CENPK1137D_3078, N1P9W4); transacylase Taz1p (CENPK1137D_1833, N1NWI7)

Metabolites:
(2E)-Hexadecenoyl-CoA; 1-MLCL(0:0/16:0/16:0/16:0); 1-palmitoylglycerol 3-phosphate; 2-MLCL(16:0/16:0/16:0/0:0); CDP-DG(14:1(11Z)/15:1(9Z)); CDP-DG(15:1(9Z)/26:1(11Z)); CL(14:1(11Z)/15:1(9Z)/15:1(9Z)/26:1(11Z)); Coenzyme A; Cytidine monophosphate; Cytidine triphosphate; Glycerol 3-phosphate; Glycerone phosphate; Hydrogen Ion; NADP; NADPH; PA(14:1(11Z)/15:1(9Z)); PG(16:0/16:0); PGP(16:0/16:0); Palmityl-CoA; Phosphate; Pyrophosphate; Water

References:
PMID 8196651, PMID 7961476, PMID 15210723, PMID 7476212, PMID 8789261, PMID 9169874, PMID 11544256, PMID 8196765, PMID 24374639, PMID 7608137, PMID 1332308, PMID 8972579, PMID 8203164